Folate biosynthesis in Candidatus Vesicomyidisocius calyptogenae
Subsystem of KBase model GCF_000010405.1, a genome-scale metabolic model of Candidatus Vesicomyidisocius calyptogenae. It holds 14 reactions and 10 genes.
The model file names no subsystems; reactions are grouped by the subsystem or pathway that their identifiers have in BiGG, VMH, KEGG or MetaCyc, so a group may be only a fragment of its pathway.

- L-Glutamine + Chorismate ⇌ L-Glutamate + ADC in the cytosol. chorismate:L-glutamine aminotransferase (EC 2.6.1.85), encoded by COSY_RS04215 or COSY_RS04215 or COSY_RS02370. KEGG R01716.
- ATP + L-Glutamate + Dihydropteroate → ADP + Phosphate + H+ + Dihydrofolate in the cytosol. 7,8-dihydropteroate:L-glutamate ligase (ADP-forming) (EC 6.3.2.12, 6.3.2.17), encoded by COSY_RS04510. KEGG R02237.
- ATP + L-Glutamate + Tetrahydrofolate → ADP + Phosphate + H+ + THF-L-glutamate in the cytosol. Tetrahydrofolate:L-glutamate gamma-ligase (ADP-forming) (EC 6.3.2.17), encoded by COSY_RS04510. KEGG R00942.
- ADC → Pyruvate + H+ + ABEE in the cytosol. 4-amino-4-deoxychorismate pyruvate-lyase (EC 4.1.3.38), encoded by COSY_RS01050. KEGG R05553.
- ABEE + 2-Amino-4-hydroxy-6-hydroxymethyl-7-8-dihydropteridinediphosphate → PPi + H+ + Dihydropteroate in the cytosol. 2-amino-4-hydroxy-6-hydroxymethyl-7,8-dihydropteridine-diphosphate:4-aminobenzoate 2-amino-4-hydroxydihydropteridine-6-methenyltransferase (EC 2.5.1.15), encoded by COSY_RS00685. KEGG R03067.
- ABEE + 6-hydroxymethyl dihydropterin ⇌ H2O + Dihydropteroate in the cytosol. 2-amino-4-hydroxy-6-hydroxymethyl-7,8-dihydropteridine:4-aminobenzoate 2-amino-4-hydroxydihydropteridine-6-methenyltransferase (EC 2.5.1.15), encoded by COSY_RS00685. KEGG R03066.
- H2O + GTP → Formamidopyrimidine nucleoside triphosphate in the cytosol. GTP 8,9-hydrolase (EC 3.5.4.16), encoded by COSY_RS01415. KEGG R00428.
- H2O + Formamidopyrimidine nucleoside triphosphate ⇌ Formate + H+ + 2,5-Diaminopyrimidine nucleoside triphosphate in the cytosol. formamidopyrimidine nucleoside triphosphate amidohydrolase (EC 3.5.4.16), encoded by COSY_RS01415. KEGG R05046.
- 2,5-Diaminopyrimidine nucleoside triphosphate ⇌ 2,5-Diamino-6-(5'-triphosphoryl-3',4'-trihydroxy-2'-oxopentyl)- amino-4-oxopyrimidine in the cytosol. 2,5-Diaminopyrimidine nucleoside triphosphate mutase (EC 3.5.4.16), encoded by COSY_RS01415. KEGG R05048.
- 2,5-Diamino-6-(5'-triphosphoryl-3',4'-trihydroxy-2'-oxopentyl)- amino-4-oxopyrimidine → H2O + 7,8-Dihydroneopterin 3'-triphosphate in the cytosol. 2-Amino-4-hydroxy-6-(erythro-1,2,3-trihydroxypropyl) dihydropteridine triphosphate hydrolase (EC 3.5.4.16), encoded by COSY_RS01415. KEGG R04639.
- 7,8-Dihydroneopterin 3'-triphosphate ⇌ Triphosphate + 6-Pyruvoyltetrahydropterin in the cytosol. 2-amino-4-hydroxy-6-(erythro-1,2,3-trihydroxypropyl) dihydropteridine triphosphate lyase (EC 4.2.3.12), encoded by COSY_RS01410. KEGG R04286.
- 3 H2O + 7,8-Dihydroneopterin 3'-triphosphate → 3 Phosphate + 3 H+ + Dihydroneopterin in the cytosol. 2-Amino-4-hydroxy-6-(erythro-1,2,3-trihydroxypropyl) dihydropteridine triphosphate phosphohydrolase (alkaline optimum) (EC 3.1.3.1), no gene assigned. KEGG R04620.
- Dihydroneopterin ⇌ Glycolaldehyde + 6-hydroxymethyl dihydropterin in the cytosol. 2-amino-4-hydroxy-6-(D-erythro-1,2,3-trihydroxypropyl)-7,8-dihydropteridine glycolaldehyde-lyase (EC 4.1.2.25), encoded by COSY_RS04310. KEGG R03504.
- ATP + 6-hydroxymethyl dihydropterin ⇌ AMP + H+ + 2-Amino-4-hydroxy-6-hydroxymethyl-7-8-dihydropteridinediphosphate in the cytosol. ATP:2-amino-4-hydroxy-6-hydroxymethyl-7,8-dihydropteridine 6'-pyrophosphotransferase (EC 2.7.6.3), encoded by COSY_RS04305 and COSY_RS01890. KEGG R03503.